# O-Antigen nucleotide sugar biosynthesis - Caulobacter sp. FWC26
KEGG pathway cauf00541
Organism: Caulobacter sp. FWC26 (Prokaryotes > Bacteria > Alphaproteobacteria > Caulobacter)
Projected from a reference pathway through KEGG orthologs, so not all of it need apply to this organism.
Only part of this genome's gene assignments is listed here.
Class: Metabolism > Glycan biosynthesis and metabolism

[dTDP-L-Rha biosynthesis, Glc-1P => dTDP-L-Rha (module M00793, complete in this genome)]
(1) D-Glucose 1-phosphate => dTDP-glucose. dTTP + D-Glucose 1-phosphate <=> Diphosphate + dTDP-glucose (R02328, EC 2.7.7.24). Catalysed by glucose-1-phosphate thymidylyltransferase: rfbA (CSW63_09010).
(2) dTDP-glucose => dTDP-4-oxo-6-deoxy-D-glucose. dTDP-glucose <=> dTDP-4-oxo-6-deoxy-D-glucose + H2O (R06513, EC 4.2.1.46). Catalysed by dTDP-glucose 4,6-dehydratase: rfbB (CSW63_22510).
(3) dTDP-4-oxo-6-deoxy-D-glucose <=> dTDP-4-dehydro-beta-L-rhamnose (R06514, EC 5.1.3.13). Catalysed by dTDP-4-dehydrorhamnose 3,5-epimerase: rfbC (CSW63_22530).
(4) dTDP-4-dehydro-beta-L-rhamnose => dTDP-L-rhamnose. dTDP-L-rhamnose + NADP+ <=> dTDP-4-dehydro-beta-L-rhamnose + NADPH + H+ (R02777, EC 1.1.1.133). Catalysed by dTDP-4-dehydrorhamnose reductase: rfbD (CSW63_09005), rfbD (CSW63_22430).

[GDP-D-Rha4N biosynthesis, Fru-6P => GDP-D-Rha4N (module M01006, complete in this genome)]
(1) D-Fructose 6-phosphate => D-Mannose 6-phosphate. D-Mannose 6-phosphate <=> D-Fructose 6-phosphate (R00772, EC 5.3.1.8). Catalysed by mannose-1-phosphate guanylyltransferase / mannose-6-phosphate isomerase: CSW63_22445.
(2) D-Mannose 6-phosphate <=> D-Mannose 1-phosphate (R01818, EC 5.4.2.8). Catalysed by phosphomannomutase / phosphoglucomutase: CSW63_16235.
(3) D-Mannose 1-phosphate <=> GDP-mannose. GTP + D-Mannose 1-phosphate <=> Diphosphate + GDP-mannose (R00885, EC 2.7.7.13). Catalysed by mannose-1-phosphate guanylyltransferase / mannose-6-phosphate isomerase: CSW63_22445.
(4) GDP-mannose => GDP-4-dehydro-6-deoxy-D-mannose. GDP-mannose <=> GDP-4-dehydro-6-deoxy-D-mannose + H2O (R00888, EC 4.2.1.47). Catalysed by GDPmannose 4,6-dehydratase: gmd (CSW63_17535).
(5) GDP-4-dehydro-6-deoxy-D-mannose => GDP-4-amino-4,6-dideoxy-alpha-D-mannose. GDP-4-amino-4,6-dideoxy-alpha-D-mannose + 2-Oxoglutarate <=> GDP-4-dehydro-6-deoxy-D-mannose + L-Glutamate (R10460, EC 2.6.1.102). Catalysed by perosamine synthetase: CSW63_17525.

[CMP-KDO biosynthesis, ribulose-5P => CMP-KDO (module M00063, partly present)]
(1) D-Ribulose 5-phosphate <=> D-Arabinose 5-phosphate. D-Arabinose 5-phosphate <=> D-Ribulose 5-phosphate (R01530, EC 5.3.1.13). Catalysed by arabinose-5-phosphate isomerase: CSW63_16230.
(2) D-Arabinose 5-phosphate => 3-Deoxy-D-manno-octulosonate 8-phosphate. 3-Deoxy-D-manno-octulosonate 8-phosphate + Orthophosphate <=> Phosphoenolpyruvate + D-Arabinose 5-phosphate + H2O (R03254, EC 2.5.1.55). Catalysed by 2-dehydro-3-deoxyphosphooctonate aldolase (KDO 8-P synthase): kdsA (CSW63_13190).
(3) 3-Deoxy-D-manno-octulosonate 8-phosphate => 3-Deoxy-D-manno-octulosonate. Reaction R03350.
(4) 3-Deoxy-D-manno-octulosonate => CMP-3-deoxy-D-manno-octulosonate. CTP + 3-Deoxy-D-manno-octulosonate <=> Diphosphate + CMP-3-deoxy-D-manno-octulosonate (R03351, EC 2.7.7.38). Catalysed by 3-deoxy-manno-octulosonate cytidylyltransferase (CMP-KDO synthetase): CSW63_06770.

[ADP-LDmanHep biosynthesis, sedoheptulose-7P => ADP-LDmanHep (module M00064, partly present)]
(1) Sedoheptulose 7-phosphate => D-glycero-beta-D-manno-Heptose 7-phosphate. Reaction R05645.
(2) D-glycero-beta-D-manno-Heptose 7-phosphate => D-glycero-beta-D-manno-Heptose 1,7-bisphosphate. ATP + D-glycero-beta-D-manno-Heptose 7-phosphate <=> ADP + D-glycero-beta-D-manno-Heptose 1,7-bisphosphate (R05646, EC 2.7.1.167). Catalysed by D-beta-D-heptose 7-phosphate kinase / D-beta-D-heptose 1-phosphate adenosyltransferase: rfaE1 (CSW63_22565).
(3) D-glycero-beta-D-manno-Heptose 1,7-bisphosphate => D-glycero-beta-D-manno-Heptose 1-phosphate. Reaction R05647.
(4) D-glycero-beta-D-manno-Heptose 1-phosphate => ADP-D-glycero-beta-D-manno-heptose. ATP + D-glycero-beta-D-manno-Heptose 1-phosphate <=> Diphosphate + ADP-D-glycero-beta-D-manno-heptose (R05644, EC 2.7.7.70). Catalysed by D-beta-D-heptose 7-phosphate kinase / D-beta-D-heptose 1-phosphate adenosyltransferase: rfaE1.
(5) ADP-D-glycero-beta-D-manno-heptose <=> ADP-L-glycero-beta-D-manno-heptose (R05176, EC 5.1.3.20). Catalysed by ADP-L-glycero-D-manno-heptose 6-epimerase: rfaD (CSW63_13185).

[Further reactions]
UDP-N-acetyl-alpha-D-glucosamine => UDP-2-acetamido-2,6-dideoxy-beta-L-arabino-hexos-4-ulose. UDP-N-acetyl-alpha-D-glucosamine <=> UDP-2-acetamido-2,6-dideoxy-beta-L-arabino-hexos-4-ulose + H2O (R09697, EC 4.2.1.115). Catalysed by UDP-N-acetylglucosamine 4,6-dehydratase: pseB (CSW63_21395).
UDP-glucose => UDP-glucuronate. UDP-glucose + H2O + 2 NAD+ <=> UDP-glucuronate + 2 NADH + 2 H+ (R00286, EC 1.1.1.22). Catalysed by UDPglucose 6-dehydrogenase: CSW63_03595.
UDP-2-acetamido-2-deoxy-alpha-D-ribo-hex-3-uluronate => UDP-2-acetamido-3-amino-2,3-dideoxy-alpha-D-glucuronate. UDP-2-acetamido-2-deoxy-alpha-D-ribo-hex-3-uluronate + L-Glutamate <=> UDP-2-acetamido-3-amino-2,3-dideoxy-alpha-D-glucuronate + 2-Oxoglutarate (R10141, EC 2.6.1.98). Catalysed by UDP-2-acetamido-2-deoxy-ribo-hexuluronate aminotransferase: CSW63_22415.
D-Glucose 1-phosphate <=> UDP-glucose. UTP + D-Glucose 1-phosphate <=> Diphosphate + UDP-glucose (R00289, EC 2.7.7.9). Catalysed by UTP--glucose-1-phosphate uridylyltransferase: CSW63_22550.
N-Acetyl-alpha-D-glucosamine 1-phosphate => UDP-N-acetyl-alpha-D-glucosamine. UTP + N-Acetyl-alpha-D-glucosamine 1-phosphate <=> Diphosphate + UDP-N-acetyl-alpha-D-glucosamine (R00416, EC 2.7.7.23). Catalysed by bifunctional UDP-N-acetylglucosamine pyrophosphorylase / glucosamine-1-phosphate N-acetyltransferase: glmU (CSW63_16440).

[Modules complete in this genome]
dTDP-L-Rha biosynthesis, Glc-1P => dTDP-L-Rha (M00793)
GDP-D-Rha4N biosynthesis, Fru-6P => GDP-D-Rha4N (M01006)
